D-Glutamine and D-glutamate metabolism in an organism or community that the file does not name
Subsystem of SR_BR_Cellulose (itsamit/BovineGut), a genome-scale metabolic model of an organism or community that the file does not name. It holds 8 reactions and 7 genes.
The model file names no subsystems; reactions are grouped by the subsystem or pathway that their identifiers have in BiGG, VMH, KEGG or MetaCyc, so a group may be only a fragment of its pathway.

1. glutamate racemase, EC 5.1.1.3
   L-Glutamate <-> D-Glutamate  (c0sr)
   Genes: fig|6666666.1104745.peg.1587 or fig|6666666.1104745.peg.635

2. D glutamate hydro lyase cyclizing 5 oxo D proline forming, EC 4.2.1.48
   D-Glutamate <-> 5-Oxo-D-proline + H2O  (c0sr)
   Genes: fig|6666666.1104745.peg.2483 or fig|6666666.1104745.peg.97

3. UDP-N-acetylmuramoyl-L-alanine:D-glutamate ligase(ADP-forming), EC 6.3.2.9
   UDP-N-acetylmuramoyl-L-alanine + D-Glutamate + ATP -> ADP + H+ + Phosphate + UDP-N-acetylmuramoyl-L-alanyl-D-glutamate  (c0sr)
   Genes: unknown gene

4. UDP-N-acetylmuramate:L-alanine ligase (ADP-forming), EC 6.3.2.8
   ATP + L-Alanine + UDP-MurNAc -> H+ + Phosphate + ADP + UDP-N-acetylmuramoyl-L-alanine  (c0sr)
   Genes: unknown gene

5. glutamate racemase, EC 5.1.1.3
   L-Glutamate <-> D-Glutamate  (c0br)
   Genes: fig|6666666.1104739.peg.1628 or fig|6666666.1104739.peg.1629

6. D glutamate hydro lyase cyclizing 5 oxo D proline forming, EC 4.2.1.48
   D-Glutamate <-> 5-Oxo-D-proline + H2O  (c0br)
   Genes: fig|6666666.1104739.peg.536

7. UDP-N-acetylmuramoyl-L-alanine:D-glutamate ligase(ADP-forming), EC 6.3.2.9
   UDP-N-acetylmuramoyl-L-alanine + D-Glutamate + ATP -> ADP + H+ + Phosphate + UDP-N-acetylmuramoyl-L-alanyl-D-glutamate  (c0br)
   Genes: unknown gene

8. UDP-N-acetylmuramate:L-alanine ligase (ADP-forming), EC 6.3.2.8
   ATP + L-Alanine + UDP-MurNAc -> H+ + Phosphate + UDP-N-acetylmuramoyl-L-alanine + ADP  (c0br)
   Genes: unknown gene

Genes: fig|6666666.1104745.peg.2483, fig|6666666.1104745.peg.97, fig|6666666.1104745.peg.1587, fig|6666666.1104745.peg.635, fig|6666666.1104739.peg.536, fig|6666666.1104739.peg.1628, fig|6666666.1104739.peg.1629